L-glutamine biosynthesis III in Bifidobacterium catenulatum DSM 16992 = JCM 1194 = LMG 11043
Subsystem of Generated by homology with MetaCyc database (JunGeng/Microbiota-D3), a genome-scale metabolic model of Bifidobacterium catenulatum DSM 16992 = JCM 1194 = LMG 11043. It holds 5 reactions and 4 genes.

- hydrogencarbonate + phosphoenolpyruvate => oxaloacetate + phosphate in the system. phosphoenolpyruvate carboxylase (EC 4.1.1.31), encoded by BBCT_RS00085.
- acetyl-CoA + oxaloacetate + H2O => citrate + CoA + H+ in the system. citrate synthase (EC 2.3.3.16, 2.3.3.1), encoded by BBCT_RS02265.
- citrate <=> cis-aconitate + H2O in the system. citrate hydro-lyase;citrate dehydratase;citrate hydro-lyase (cis-aconitate-forming);aconitase;aconitate hydratase;Cytoplasmic aconitate hydratase, encoded by acnA.
- cis-aconitate + H2O <=> D-threo-isocitrate in the system. D-threo-isocitrate hydro-lyase (cis-aconitate-forming);aconitate hydratase;aconitase, encoded by acnA.
- NADP+ + D-threo-isocitrate <=> 2-oxoglutarate + CO2 + NADPH in the system. isocitrate dehydrogenase;NADP-dependent isocitrate dehydrogenase;NADP+-dependent isocitrate dehydrogenase (EC 1.1.1.42), encoded by BBCT_RS04500.

Genes: BBCT_RS02265, acnA, BBCT_RS04500, BBCT_RS00085